Polyketide sugar unit biosynthesis in Pyrococcus sp. ST04
Subsystem of Path2Models BMID000000142823, a genome-scale metabolic model of Pyrococcus sp. ST04. It holds 4 reactions and 5 genes.
The model assigns no subsystems; reactions are grouped by the KEGG pathway of their KEGG reaction, so a group may be only a fragment of its pathway. Arrows are two-way because the pipeline did not curate directions.

- H(+) + dTDP-4-dehydro-6-deoxy-L-mannose(2-) + NADPH ⇌ NADP(+) + dTDP-6-deoxy-beta-L-mannose in the intracellular. dTDP-6-deoxy-L-talose:NADP+ 4-oxidoreductase (EC 1.1.1.133, 1.1.1.134), encoded by rfbD.
- dTDP-4-dehydro-6-deoxy-L-mannose(2-) ⇌ dTDP-4-dehydro-6-deoxy-alpha-D-glucose in the intracellular. dTDP-4-dehydro-6-deoxy-D-glucose 3,5-epimerase (EC 5.1.3.13), encoded by rfbC.
- H2O + dTDP-4-dehydro-6-deoxy-alpha-D-glucose ⇌ dTDP-alpha-D-glucose in the intracellular. dTDPglucose 4,6-hydro-lyase (EC 4.2.1.46), encoded by rfbB.
- H(+) + diphosphate(3-) + dTDP-alpha-D-glucose ⇌ H(+) + dTTP(3-) + alpha-D-glucose 1-phosphate(2-) in the intracellular. dTTP:alpha-D-glucose-1-phosphate thymidylyltransferase (EC 2.7.7.24, 2.7.7.33), encoded by PY04_RS02370 or PY04_RS02485.

Genes: rfbD, rfbC, rfbB, PY04_RS02370, PY04_RS02485